Pathway: Phosphotransferase system (PTS) - Haemophilus influenzae R2866 (nontypeable)
KEGG pathway hiz02060
Organism: Haemophilus influenzae R2866 (nontypeable) (Prokaryotes > Bacteria > other Gammaproteobacteria > Haemophilus)
Projected from a reference pathway through KEGG orthologs, so not all of it need apply to this organism.
Class: Environmental Information Processing > Membrane transport

[Interactions and regulation (reference wiring, genes placed by orthology)]
- ptsI activates ptsH by phosphorylation.
- ptsH activates crr by phosphorylation.
- crr is linked to D-Glucose 6-phosphate (relation type not given).
- crr is linked to Maltose 6'-phosphate/D-Glucose 6-phosphate (relation type not given).
- crr is linked to Arbutin 6-phosphate/Salicin 6-phosphate/6-Phospho-beta-D-glucosyl-(1,4)-D-glucose (relation type not given).
- crr is linked to N-Acetylmuramic acid 6-phosphate (relation type not given).
- crr is linked to alpha,alpha'-Trehalose 6-phosphate (relation type not given).
- ptsI activates fruB/ptsH by phosphorylation.
- fruB/ptsH activates fruA by phosphorylation.
- D-Glucose is linked to crr (relation type not given).
- fruK is linked to beta-D-Fructose 1,6-bisphosphate (relation type not given).
- Maltose/D-Glucose is linked to crr (relation type not given).
- Arbutin/Salicin/Cellobiose is linked to crr (relation type not given).
- Nitrogen is linked to ptsN (relation type not given).
- alpha,alpha-Trehalose is linked to crr (relation type not given).
- N-Acetylmuramate is linked to crr (relation type not given).

[Genes]
- ptsI (R2866_0743): PTS system, phosphoenolpyruvate-protein phosphotransferase [K08483; EC 2.7.3.9]
- ptsH (R2866_0742): PTS system, phosphocarrier protein HPr [K02784]
- crr (R2866_0744): PTS system, glucose-specific IIA component Crr [K02777; EC 2.7.1.-]
- fruB (R2866_0126): PTS system, fructose-specific IIA/fpr component [K11183; EC 2.7.1.202]
- fruA (R2866_0128): PTS system, fructose-specific IIBC component [K02770; EC 2.7.1.202]
- fruK (R2866_0127): Fructose-1-phosphate kinase [K00882; EC 2.7.1.56]
- ptsN (R2866_1254): PtsN-like protein [K02806; EC 2.7.1.-]
